Fatty acid synthesis in Acidaminococcus sp. D21
Subsystem of AGORA 1.03 Acidaminococcus sp. D21, a genome-scale metabolic model of Acidaminococcus sp. D21. It holds 91 reactions and 7 genes.

1. 3-oxoacyl-[acyl-carrier-protein] synthase (n-C10:0), EC 2.3.1.86
   H+ + Malonyl-[acyl-carrier protein] + Octanoyl-ACP (n-C8:0ACP) => 3-Oxodecanoyl-[acyl-carrier protein] + acyl carrier protein + CO2  (cytosol)
   Genes: 563191.3.peg.1361 and 563191.3.peg.1366

2. 3-oxoacyl-[acyl-carrier-protein] reductase (n-C10:0), EC 1.1.1.100, 2.3.1.-, 2.3.1.85
   3-Oxodecanoyl-[acyl-carrier protein] + H+ + NADPH <=> (R)-3-Hydroxydecanoyl-[acyl-carrier protein] + NADP+  (cytosol)
   Genes: 563191.3.peg.1364

3. 3-hydroxyacyl-[acyl-carrier-protein] dehydratase (n-C10:0), EC 2.3.1.-, 2.3.1.85, 2.3.1.86
   (R)-3-Hydroxydecanoyl-[acyl-carrier protein] => H2O + trans-Dec-2-enoyl-[acyl-carrier protein]  (cytosol)
   Genes: 563191.3.peg.2028

4. 10-methyl-undecanoyl-ACPmalonyl-[acyl-carrier-protein] C-acyltransferase (decarboxylating)
   10-methyl-undecanoyl-ACP + H+ + Malonyl-[acyl-carrier protein] => 12-methyl-3-oxo-tridecanoyl-ACP + acyl carrier protein + CO2  (cytosol)
   Genes: 563191.3.peg.1361 and 563191.3.peg.1366

5. 12-methyl-3-oxo-tridecanoyl-ACPNADP+ oxidoreductase
   12-methyl-3-oxo-tridecanoyl-ACP + H+ + NADPH <=> 12-methyl-3-hydroxy-tridecanoyl-ACP + NADP+  (cytosol)
   Genes: 563191.3.peg.1364

6. 12-methyl-3-hydroxy-tridecanoyl-ACP hydro-lyase
   12-methyl-3-hydroxy-tridecanoyl-ACP => 12-methyl-trans-tridec-2-enoyl-ACP + H2O  (cytosol)
   Genes: 563191.3.peg.2028

7. 10-methyl-dodecanoyl-ACPmalonyl-[acyl-carrier-protein] C-acyltransferase (decarboxylating)
   10-methyl-dodecanoyl-ACP + H+ + Malonyl-[acyl-carrier protein] => 12-methyl-3-oxo-tetra-decanoyl-ACP + acyl carrier protein + CO2  (cytosol)
   Genes: 563191.3.peg.1361 and 563191.3.peg.1366

8. 12-methyl-3-oxo-tetra-decanoyl-ACPNADP+ oxidoreductase
   12-methyl-3-oxo-tetra-decanoyl-ACP + H+ + NADPH <=> 12-methyl-3-hydroxy-tetra-decanoyl-ACP + NADP+  (cytosol)
   Genes: 563191.3.peg.1364

9. 12-methyl-3-hydroxy-tetra-decanoyl-ACP hydro-lyase
   12-methyl-3-hydroxy-tetra-decanoyl-ACP => 12-methyl-trans-tetra-dec-2-enoyl-ACP + H2O  (cytosol)
   Genes: 563191.3.peg.2028

10. 11-methyl-dodecanoyl-ACPmalonyl-[acyl-carrier-protein] C-acyltransferase (decarboxylating)
   11-methyl-dodecanoyl-ACP + H+ + Malonyl-[acyl-carrier protein] => 13-methyl-3-oxo-tetra-decanoyl-ACP + acyl carrier protein + CO2  (cytosol)
   Genes: 563191.3.peg.1361 and 563191.3.peg.1366

11. 13-methyl-3-oxo-tetra-decanoyl-ACPNADP+ oxidoreductase
   13-methyl-3-oxo-tetra-decanoyl-ACP + H+ + NADPH <=> 13-methyl-3-hydroxy-tetra-decanoyl-ACP + NADP+  (cytosol)
   Genes: 563191.3.peg.1364

12. 13-methyl-3-hydroxy-tetra-decanoyl-ACP hydro-lyase
   13-methyl-3-hydroxy-tetra-decanoyl-ACP => 13-methyl-trans-tetra-dec-2-enoyl-ACP + H2O  (cytosol)
   Genes: 563191.3.peg.2028

13. 3-oxoacyl-[acyl-carrier-protein] synthase (n-C12:0), EC 2.3.1.86
   Decanoyl-ACP (n-C10:0ACP) + H+ + Malonyl-[acyl-carrier protein] => 3-Oxododecanoyl-[acyl-carrier protein] + acyl carrier protein + CO2  (cytosol)
   Genes: 563191.3.peg.1361 and 563191.3.peg.1366

14. 3-oxoacyl-[acyl-carrier-protein] reductase (n-C12:0), EC 1.1.1.100, 2.3.1.-, 2.3.1.85
   3-Oxododecanoyl-[acyl-carrier protein] + H+ + NADPH <=> (R)-3-Hydroxydodecanoyl-[acyl-carrier protein] + NADP+  (cytosol)
   Genes: 563191.3.peg.1364

15. 3-hydroxyacyl-[acyl-carrier-protein] dehydratase (n-C12:0), EC 2.3.1.-, 2.3.1.85, 2.3.1.86
   (R)-3-Hydroxydodecanoyl-[acyl-carrier protein] => H2O + trans-Dodec-2-enoyl-[acyl-carrier protein]  (cytosol)
   Genes: 563191.3.peg.2028

16. 12-methyl-tridecanoyl-ACPmalonyl-[acyl-carrier-protein] C-acyltransferase (decarboxylating)
   12-methyl-tridecanoyl-ACP + H+ + Malonyl-[acyl-carrier protein] => 14-methyl-3-oxo-pentadecanoyl-ACP + acyl carrier protein + CO2  (cytosol)
   Genes: 563191.3.peg.1361 and 563191.3.peg.1366

17. 14-methyl-3-oxo-pentadecanoyl-ACPNADP+ oxidoreductase
   14-methyl-3-oxo-pentadecanoyl-ACP + H+ + NADPH <=> 14-methyl-3-hydroxy-pentadecanoyl-ACP + NADP+  (cytosol)
   Genes: 563191.3.peg.1364

18. 14-methyl-3-hydroxy-pentadecanoyl-ACP hydro-lyase
   14-methyl-3-hydroxy-pentadecanoyl-ACP => 14-methyl-trans-pentadec-2-enoyl-ACP + H2O  (cytosol)
   Genes: 563191.3.peg.2028

19. 12-methyl-tetra-decanoyl-ACPmalonyl-[acyl-carrier-protein] C-acyltransferase (decarboxylating)
   12-methyl-tetra-decanoyl-ACP + H+ + Malonyl-[acyl-carrier protein] => 14-methyl-3-oxo-hexa-decanoyl-ACP + acyl carrier protein + CO2  (cytosol)
   Genes: 563191.3.peg.1361 and 563191.3.peg.1366

20. 14-methyl-3-oxo-hexa-decanoyl-ACPNADP+ oxidoreductase
   14-methyl-3-oxo-hexa-decanoyl-ACP + H+ + NADPH <=> 14-methyl-3-hydroxy-hexa-decanoyl-ACP + NADP+  (cytosol)
   Genes: 563191.3.peg.1364

21. 14-methyl-3-hydroxy-hexa-decanoyl-ACP hydro-lyase
   14-methyl-3-hydroxy-hexa-decanoyl-ACP => 14-methyl-trans-hexa-dec-2-enoyl-ACP + H2O  (cytosol)
   Genes: 563191.3.peg.2028

22. 13-methyl-tetra-decanoyl-ACPmalonyl-[acyl-carrier-protein] C-acyltransferase (decarboxylating)
   13-methyl-tetra-decanoyl-ACP + H+ + Malonyl-[acyl-carrier protein] => 15-methyl-3-oxo-hexa-decanoyl-ACP + acyl carrier protein + CO2  (cytosol)
   Genes: 563191.3.peg.1361 and 563191.3.peg.1366

23. 15-methyl-3-oxo-hexa-decanoyl-ACPNADP+ oxidoreductase
   15-methyl-3-oxo-hexa-decanoyl-ACP + H+ + NADPH <=> 15-methyl-3-hydroxy-hexa-decanoyl-ACP + NADP+  (cytosol)
   Genes: 563191.3.peg.1364

24. 15-methyl-3-hydroxy-hexa-decanoyl-ACP hydro-lyase
   15-methyl-3-hydroxy-hexa-decanoyl-ACP => 15-methyl-trans-hexa-dec-2-enoyl-ACP + H2O  (cytosol)
   Genes: 563191.3.peg.2028

25. 3-oxoacyl-[acyl-carrier-protein] synthase (n-C14:0), EC 2.3.1.86
   Dodecanoyl-ACP (n-C12:0ACP) + H+ + Malonyl-[acyl-carrier protein] => 3-Oxotetradecanoyl-[acyl-carrier protein] + acyl carrier protein + CO2  (cytosol)
   Genes: 563191.3.peg.1361 and 563191.3.peg.1366

26. 3-oxoacyl-[acyl-carrier-protein] reductase (n-C14:0), EC 1.1.1.100, 2.3.1.-, 2.3.1.85
   3-Oxotetradecanoyl-[acyl-carrier protein] + H+ + NADPH <=> (R)-3-Hydroxytetradecanoyl-[acyl-carrier protein] + NADP+  (cytosol)
   Genes: 563191.3.peg.1364

27. 3-hydroxyacyl-[acyl-carrier-protein] dehydratase (n-C14:0), EC 2.3.1.-, 2.3.1.85, 2.3.1.86
   (R)-3-Hydroxytetradecanoyl-[acyl-carrier protein] => H2O + trans-Tetradec-2-enoyl-[acyl-carrier protein]  (cytosol)
   Genes: 563191.3.peg.2028

28. 3-oxoacyl-[acyl-carrier-protein] synthase (n-C16:0), EC 2.3.1.86
   H+ + Malonyl-[acyl-carrier protein] + Myristoyl-ACP (n-C14:0ACP) => 3-Oxohexadecanoyl-[acyl-carrier protein] + acyl carrier protein + CO2  (cytosol)
   Genes: 563191.3.peg.1361 and 563191.3.peg.1366

29. 3-oxoacyl-[acyl-carrier-protein] reductase (n-C16:0), EC 1.1.1.100, 2.3.1.-, 2.3.1.85
   3-Oxohexadecanoyl-[acyl-carrier protein] + H+ + NADPH <=> R-3-hydroxypalmitoyl-[acyl-carrier protein] + NADP+  (cytosol)
   Genes: 563191.3.peg.1364

30. 3-hydroxyacyl-[acyl-carrier-protein] dehydratase (n-C16:0), EC 2.3.1.-, 2.3.1.85, 2.3.1.86
   R-3-hydroxypalmitoyl-[acyl-carrier protein] => H2O + trans-Hexadec-2-enoyl-[acyl-carrier protein]  (cytosol)
   Genes: 563191.3.peg.2028

31. 3-oxoacyl-[acyl-carrier-protein] synthase (n-C18:0), EC 2.3.1.41
   H+ + Malonyl-[acyl-carrier protein] + Palmitoyl-ACP (n-C16:0ACP) => 3-Oxooctadecanoyl-[acyl-carrier protein] + acyl carrier protein + CO2  (cytosol)
   Genes: 563191.3.peg.1361 and 563191.3.peg.1366

32. 3-oxoacyl-[acyl-carrier-protein] reductase (n-C18:0), EC 1.1.1.100
   3-Oxooctadecanoyl-[acyl-carrier protein] + H+ + NADPH <=> (R)-3-Hydroxyoctadecanoyl-[acyl-carrier protein] + NADP+  (cytosol)
   Genes: 563191.3.peg.1364

33. 3-hydroxyacyl-[acyl-carrier-protein] dehydratase (n-C18:0), EC 2.3.1.-, 4.2.1.-, 4.2.1.61
   (R)-3-Hydroxyoctadecanoyl-[acyl-carrier protein] => H2O + trans-octadec-2-enoyl-[acyl-carrier protein]  (cytosol)
   Genes: 563191.3.peg.2028

34. 2-methylpropionyl-ACPmalonyl-[acyl-carrier-protein] C-acyltransferase (decarboxylating)
   2-methylpropionyl-ACP,isobutyryl-ACP + H+ + Malonyl-[acyl-carrier protein] => 4-methyl-3-oxo-pentanoyl-ACP + acyl carrier protein + CO2  (cytosol)
   Genes: 563191.3.peg.1361 and 563191.3.peg.1366

35. 4-methyl-3-oxo-pentanoyl-ACPNADP+ oxidoreductase
   4-methyl-3-oxo-pentanoyl-ACP + H+ + NADPH <=> 4-methyl-3-hydroxy-pentanoyl-ACP + NADP+  (cytosol)
   Genes: 563191.3.peg.1364

36. 4-methyl-3-hydroxy-pentanoyl-ACP hydro-lyase
   4-methyl-3-hydroxy-pentanoyl-ACP => 4-methyl-trans-pent-2-enoyl-ACP + H2O  (cytosol)
   Genes: 563191.3.peg.2028

37. 3-methylbutanoyl-ACPmalonyl-[acyl-carrier-protein] C-acyltransferase (decarboxylating)
   3-methylbutanoyl-ACP,isovaleryl-ACP + H+ + Malonyl-[acyl-carrier protein] => 5-methyl-3-oxo-hexanoyl-ACP + acyl carrier protein + CO2  (cytosol)
   Genes: 563191.3.peg.1361 and 563191.3.peg.1366

38. 5-methyl-3-oxo-hexanoyl-ACPNADP+ oxidoreductase
   5-methyl-3-oxo-hexanoyl-ACP + H+ + NADPH <=> 5-methyl-3-hydroxy-hexanoyl-ACP + NADP+  (cytosol)
   Genes: 563191.3.peg.1364

39. 5-methyl-3-hydroxy-hexanoyl-ACP hydro-lyase
   5-methyl-3-hydroxy-hexanoyl-ACP => 5-methyl-trans-hex-2-enoyl-ACP + H2O  (cytosol)
   Genes: 563191.3.peg.2028

40. 4-methyl-3-oxo-hexanoyl-ACPmalonyl-[acyl-carrier-protein] C-acyltransferase (decarboxylating)
   2-methylbutanoyl-ACP,2-methylbutyryl-ACP + H+ + Malonyl-[acyl-carrier protein] => 4-methyl-3-oxo-hexanoyl-ACP + acyl carrier protein + CO2  (cytosol)
   Genes: 563191.3.peg.1361 and 563191.3.peg.1366

41. 4-methyl-3-oxo-hexanoyl-ACPNADP+ oxidoreductase
   4-methyl-3-oxo-hexanoyl-ACP + H+ + NADPH <=> 4-methyl-3-hydroxy-hexanoyl-ACP + NADP+  (cytosol)
   Genes: 563191.3.peg.1364

42. 4-methyl-3-hydroxy-hexanoyl-ACP hydro-lyase
   4-methyl-3-hydroxy-hexanoyl-ACP => 4-methyl-trans-hex-2-enoyl-ACP + H2O  (cytosol)
   Genes: 563191.3.peg.2028

43. 4-methyl-pentanoyl-ACPmalonyl-[acyl-carrier-protein] C-acyltransferase (decarboxylating)
   4-methyl-pentanoyl-ACP + H+ + Malonyl-[acyl-carrier protein] => 6-methyl-3-oxo-heptanoyl-ACP + acyl carrier protein + CO2  (cytosol)
   Genes: 563191.3.peg.1361 and 563191.3.peg.1366

44. 6-methyl-3-oxo-heptanoyl-ACPNADP+ oxidoreductase
   6-methyl-3-oxo-heptanoyl-ACP + H+ + NADPH <=> 6-methyl-3-hydroxy-heptanoyl-ACP + NADP+  (cytosol)
   Genes: 563191.3.peg.1364

45. 6-methyl-3-hydroxy-heptanoyl-ACP hydro-lyase
   6-methyl-3-hydroxy-heptanoyl-ACP => 6-methyl-trans-hept-2-enoyl-ACP + H2O  (cytosol)
   Genes: 563191.3.peg.2028

46. 4-methyl-hexanoyl-ACPmalonyl-[acyl-carrier-protein] C-acyltransferase (decarboxylating)
   4-methyl-hexanoyl-ACP + H+ + Malonyl-[acyl-carrier protein] => 6-methyl-3-oxo-octanoyl-ACP + acyl carrier protein + CO2  (cytosol)
   Genes: 563191.3.peg.1361 and 563191.3.peg.1366

47. 6-methyl-3-oxo-octanoyl-ACPNADP+ oxidoreductase
   6-methyl-3-oxo-octanoyl-ACP + H+ + NADPH <=> 6-methyl-3-hydroxy-octanoyl-ACP + NADP+  (cytosol)
   Genes: 563191.3.peg.1364

48. 6-methyl-3-hydroxy-octanoyl-ACP hydro-lyase
   6-methyl-3-hydroxy-octanoyl-ACP => 6-methyl-trans-oct-2-enoyl-ACP + H2O  (cytosol)
   Genes: 563191.3.peg.2028

49. 5-methyl-hexanoyl-ACPmalonyl-[acyl-carrier-protein] C-acyltransferase (decarboxylating)
   5-methyl-hexanoyl-ACP + H+ + Malonyl-[acyl-carrier protein] => 7-methyl-3-oxo-octanoyl-ACP + acyl carrier protein + CO2  (cytosol)
   Genes: 563191.3.peg.1361 and 563191.3.peg.1366

50. 7-methyl-3-oxo-octanoyl-ACPNADP+ oxidoreductase
   7-methyl-3-oxo-octanoyl-ACP + H+ + NADPH <=> 7-methyl-3-hydroxy-octanoyl-ACP + NADP+  (cytosol)
   Genes: 563191.3.peg.1364

51. 7-methyl-3-hydroxy-octanoyl-ACP hydro-lyase
   7-methyl-3-hydroxy-octanoyl-ACP => 7-methyl-trans-oct-2-enoyl-ACP + H2O  (cytosol)
   Genes: 563191.3.peg.2028

52. 3-oxoacyl-[acyl-carrier-protein] synthase (n-C6:0), EC 2.3.1.86
   Butyryl-ACP (n-C4:0ACP) + H+ + Malonyl-[acyl-carrier protein] => 3-Oxohexanoyl-[acyl-carrier protein] + acyl carrier protein + CO2  (cytosol)
   Genes: 563191.3.peg.1361 and 563191.3.peg.1366

53. 3-oxoacyl-[acyl-carrier-protein] reductase (n-C6:0), EC 1.1.1.100, 2.3.1.-, 2.3.1.85
   3-Oxohexanoyl-[acyl-carrier protein] + H+ + NADPH <=> (R)-3-Hydroxyhexanoyl-[acyl-carrier protein] + NADP+  (cytosol)
   Genes: 563191.3.peg.1364

54. 3-hydroxyacyl-[acyl-carrier-protein] dehydratase (n-C6:0), EC 2.3.1.-, 2.3.1.85, 2.3.1.86
   (R)-3-Hydroxyhexanoyl-[acyl-carrier protein] => H2O + trans-Hex-2-enoyl-[acyl-carrier protein]  (cytosol)
   Genes: 563191.3.peg.2028

55. 6-methyl-heptanoyl-ACPmalonyl-[acyl-carrier-protein] C-acyltransferase (decarboxylating)
   6-methyl-heptanoyl-ACP + H+ + Malonyl-[acyl-carrier protein] => 8-methyl-3-oxo-nonanoyl-ACP + acyl carrier protein + CO2  (cytosol)
   Genes: 563191.3.peg.1361 and 563191.3.peg.1366

56. 8-methyl-3-oxo-nonanoyl-ACPNADP+ oxidoreductase
   8-methyl-3-oxo-nonanoyl-ACP + H+ + NADPH <=> 8-methyl-3-hydroxy-nonanoyl-ACP + NADP+  (cytosol)
   Genes: 563191.3.peg.1364

57. 8-methyl-3-hydroxy-nonanoyl-ACP hydro-lyase
   8-methyl-3-hydroxy-nonanoyl-ACP => 8-methyl-trans-non-2-enoyl-ACP + H2O  (cytosol)
   Genes: 563191.3.peg.2028

58. 6-methyl-octanoyl-ACPmalonyl-[acyl-carrier-protein] C-acyltransferase (decarboxylating)
   6-methyl-octanoyl-ACP + H+ + Malonyl-[acyl-carrier protein] => 8-methyl-3-oxo-decanoyl-ACP + acyl carrier protein + CO2  (cytosol)
   Genes: 563191.3.peg.1361 and 563191.3.peg.1366

59. 8-methyl-3-oxo-decanoyl-ACPNADP+ oxidoreductase
   8-methyl-3-oxo-decanoyl-ACP + H+ + NADPH <=> 8-methyl-3-hydroxy-decanoyl-ACP + NADP+  (cytosol)
   Genes: 563191.3.peg.1364

60. 8-methyl-3-hydroxy-decanoyl-ACP hydro-lyase
   8-methyl-3-hydroxy-decanoyl-ACP => 8-methyl-trans-dec-2-enoyl-ACP + H2O  (cytosol)
   Genes: 563191.3.peg.2028

61. 7-methyl-octanoyl-ACPmalonyl-[acyl-carrier-protein] C-acyltransferase (decarboxylating)
   7-methyl-octanoyl-ACP + H+ + Malonyl-[acyl-carrier protein] => 9-methyl-3-oxo-decanoyl-ACP + acyl carrier protein + CO2  (cytosol)
   Genes: 563191.3.peg.1361 and 563191.3.peg.1366

62. 9-methyl-3-oxo-decanoyl-ACPNADP+ oxidoreductase
   9-methyl-3-oxo-decanoyl-ACP + H+ + NADPH <=> 9-methyl-3-hydroxy-decanoyl-ACP + NADP+  (cytosol)
   Genes: 563191.3.peg.1364

63. 9-methyl-3-hydroxy-decanoyl-ACP hydro-lyase
   9-methyl-3-hydroxy-decanoyl-ACP => 9-methyl-trans-dec-2-enoyl-ACP + H2O  (cytosol)
   Genes: 563191.3.peg.2028

64. 3-oxoacyl-[acyl-carrier-protein] synthase (n-C8:0), EC 2.3.1.86
   H+ + Hexanoyl-ACP (n-C6:0ACP) + Malonyl-[acyl-carrier protein] => 3-Oxooctanoyl-[acyl-carrier protein] + acyl carrier protein + CO2  (cytosol)
   Genes: 563191.3.peg.1361 and 563191.3.peg.1366

65. 3-oxoacyl-[acyl-carrier-protein] reductase (n-C8:0), EC 1.1.1.100, 2.3.1.-, 2.3.1.85
   3-Oxooctanoyl-[acyl-carrier protein] + H+ + NADPH <=> (R)-3-Hydroxyoctanoyl-[acyl-carrier protein] + NADP+  (cytosol)
   Genes: 563191.3.peg.1364

66. 3-hydroxyacyl-[acyl-carrier-protein] dehydratase (n-C8:0), EC 2.3.1.-, 2.3.1.85, 2.3.1.86
   (R)-3-Hydroxyoctanoyl-[acyl-carrier protein] => H2O + trans-Oct-2-enoyl-[acyl-carrier protein]  (cytosol)
   Genes: 563191.3.peg.2028

67. 8-methyl-decanoyl-ACPmalonyl-[acyl-carrier-protein] C-acyltransferase (decarboxylating)
   8-methyl-decanoyl-ACP + H+ + Malonyl-[acyl-carrier protein] => 10-methyl-3-oxo-dodecanoyl-ACP + acyl carrier protein + CO2  (cytosol)
   Genes: 563191.3.peg.1361 and 563191.3.peg.1366

68. 10-methyl-3-oxo-dodecanoyl-ACPNADP+ oxidoreductase
   10-methyl-3-oxo-dodecanoyl-ACP + H+ + NADPH <=> 10-methyl-3-hydroxy-dodecanoyl-ACP + NADP+  (cytosol)
   Genes: 563191.3.peg.1364

69. 10-methyl-3-hydroxy-dodecanoyl-ACP hydro-lyase
   10-methyl-3-hydroxy-dodecanoyl-ACP => 10-methyl-trans-dodec-2-enoyl-ACP + H2O  (cytosol)
   Genes: 563191.3.peg.2028

70. 8-methyl-nonanoyl-ACPmalonyl-[acyl-carrier-protein] C-acyltransferase (decarboxylating)
   8-methyl-nonanoyl-ACP + H+ + Malonyl-[acyl-carrier protein] => 10-methyl-3-oxo-undecanoyl-ACP + acyl carrier protein + CO2  (cytosol)
   Genes: 563191.3.peg.1361 and 563191.3.peg.1366

71. 10-methyl-3-oxo-undecanoyl-ACPNADP+ oxidoreductase
   10-methyl-3-oxo-undecanoyl-ACP + H+ + NADPH <=> 10-methyl-3-hydroxy-undecanoyl-ACP + NADP+  (cytosol)
   Genes: 563191.3.peg.1364

72. 10-methyl-3-hydroxy-undecanoyl-ACP hydro-lyase
   10-methyl-3-hydroxy-undecanoyl-ACP => 10-methyl-trans-undec-2-enoyl-ACP + H2O  (cytosol)
   Genes: 563191.3.peg.2028

73. 9-methyl-decanoyl-ACPmalonyl-[acyl-carrier-protein] C-acyltransferase (decarboxylating)
   9-methyl-decanoyl-ACP + H+ + Malonyl-[acyl-carrier protein] => 11-methyl-3-oxo-dodecanoyl-ACP + acyl carrier protein + CO2  (cytosol)
   Genes: 563191.3.peg.1361 and 563191.3.peg.1366

74. 11-methyl-3-oxo-dodecanoyl-ACPNADP+ oxidoreductase
   11-methyl-3-oxo-dodecanoyl-ACP + H+ + NADPH <=> 11-methyl-3-hydroxy-dodecanoyl-ACP + NADP+  (cytosol)
   Genes: 563191.3.peg.1364

75. 11-methyl-3-hydroxy-dodecanoyl-ACP hydro-lyase
   11-methyl-3-hydroxy-dodecanoyl-ACP => 11-methyl-trans-dodec-2-enoyl-ACP + H2O  (cytosol)
   Genes: 563191.3.peg.2028

76. 3-hydroxyacyl-CoA ((R)-3-hydroxybutanoyl-CoA)
   (R)-3-hydroxybutanoyl-CoA(4-) <=> crotonoyl-CoA(4-) + H2O  (cytosol)
   Genes: 563191.3.peg.1754

77. fatty-acid--CoA ligase (tetradecanoate)
   ATP + CoA + tetradecanoate (n-C14:0) <=> AMP + Diphosphate + Tetradecanoyl-CoA (n-C14:0CoA)  (cytosol)
   Genes: 563191.3.peg.1125 or 563191.3.peg.602

78. fatty-acid--CoA ligase (hexadecanoate), EC 6.2.1.3
   ATP + CoA + Hexadecanoate (n-C16:0) <=> AMP + Palmitoyl-CoA (n-C16:0CoA) + Diphosphate  (cytosol)
   Genes: 563191.3.peg.1125 or 563191.3.peg.602

79. Fatty-Acid- Coenzyme A Ligase (Hexadecenoate)
   ATP + CoA + Hexadecenoate (n-C16:1) <=> AMP + Hexadecenoyl-CoA (n-C16:1CoA) + Diphosphate  (cytosol)
   Genes: 563191.3.peg.1125 or 563191.3.peg.602

80. fatty-acid--CoA ligase (octadecanoate), EC 6.2.1.3
   ATP + CoA + octadecanoate (n-C18:0) <=> AMP + Diphosphate + Stearoyl-CoA (n-C18:0CoA)  (cytosol)
   Genes: 563191.3.peg.1125 or 563191.3.peg.602

81. fatty-acid--CoA ligase (octadecenoate)
   ATP + CoA + octadecenoate (n-C18:1) <=> AMP + Octadecenoyl-CoA (n-C18:1CoA) + Diphosphate  (cytosol)
   Genes: 563191.3.peg.1125 or 563191.3.peg.602

82. fatty-acid--CoA ligase (ANTEISO15)
   ATP + CoA + Fatty acid (Anteiso-C15:0) <=> fa4coa,Anteiso-C15:0 CoA Anteisopentadecanoyl-CoA + AMP + Diphosphate  (cytosol)
   Genes: 563191.3.peg.1125 or 563191.3.peg.602

83. fatty-acid--CoA ligase (ANTEISO17)
   ATP + CoA + Fatty acid (Anteiso-C17:0) <=> fa12coa,Anteiso-C17:0 CoA Anteisoheptadecanoyl-CoA + AMP + Diphosphate  (cytosol)
   Genes: 563191.3.peg.1125 or 563191.3.peg.602

84. fatty-acid--CoA ligase (ISO14)
   ATP + CoA + Fatty acid (Iso-C14:0) <=> AMP + fa1coa,Iso-C14:0 CoA Isotetradecanoyl-CoA + Diphosphate  (cytosol)
   Genes: 563191.3.peg.1125 or 563191.3.peg.602

85. fatty-acid--CoA ligase (ISO15)
   ATP + CoA + Fatty acid (Iso-C15:0) <=> AMP + fa3coa,Iso-C15:0 CoA Isopentadecanoyl-CoA + Diphosphate  (cytosol)
   Genes: 563191.3.peg.1125 or 563191.3.peg.602

86. fatty-acid--CoA ligase (ISO16)
   ATP + CoA + Fatty acid (iso-C16:0) <=> AMP + fa6coa,Iso-C16:0 CoA Isohexadecanoyl-CoA + Diphosphate  (cytosol)
   Genes: 563191.3.peg.1125 or 563191.3.peg.602

87. fatty-acid--CoA ligase (ISO17)
   ATP + CoA + Fatty acid (Iso-C17:0) <=> AMP + fa11coa, Iso-C17:0 CoA Isoheptadecanoyl-CoA + Diphosphate  (cytosol)
   Genes: 563191.3.peg.1125 or 563191.3.peg.602

88. beta-ketoacyl-ACP synthase, EC 2.3.1.-, 2.3.1.179, 2.3.1.180
   Acetyl-ACP + H+ + Malonyl-[acyl-carrier protein] => acyl carrier protein + Acetoacetyl-ACP + CO2  (cytosol)
   Genes: 563191.3.peg.1361 and 563191.3.peg.1366

89. 3-oxoacyl-[acyl-carrier-protein] reductase (n-C4:0), EC 1.1.1.100
   Acetoacetyl-ACP + H+ + NADPH <=> (3R)-3-Hydroxyacyl-[acyl-carrier protein] + NADP+  (cytosol)
   Genes: 563191.3.peg.1364

90. 3-hydroxyacyl-[acyl-carrier-protein] dehydratase (n-C4:0), EC 4.2.1.58
   (3R)-3-Hydroxyacyl-[acyl-carrier protein] => But-2-enoyl-[acyl-carrier protein] + H2O  (cytosol)
   Genes: 563191.3.peg.2028

91. 3-hydroxy-palmetoyl-ACP synthesis
   2 H+ + Malonyl-[acyl-carrier protein] + Myristoyl-ACP (n-C14:0ACP) + NADPH => R-3-hydroxypalmitoyl-[acyl-carrier protein] + acyl carrier protein + CO2 + NADP+  (cytosol)

Genes: 563191.3.peg.2028, 563191.3.peg.1364, 563191.3.peg.1361, 563191.3.peg.1366, 563191.3.peg.1754, 563191.3.peg.1125, 563191.3.peg.602